Path2Models BMID000000141792: Purine metabolism
Organism: Rhodococcus equi (strain 103S)
91 reactions and 133 genes.
The model assigns no subsystems; reactions are grouped by the KEGG pathway of their KEGG reaction, so a group may be only a fragment of its pathway. Arrows are two-way because the pipeline did not curate directions.

reaction | equation | compartment | EC | gene rule | PMID
MNXR4545_i: ATP:pyruvate 2-O-phosphotransferase | pyruvate + ATP <=> H(+) + ADP + phosphoenolpyruvate | intracellular | 2.7.1.40 | REQ_25320 or REQ_29870 or REQ_15250 or MetaCyc_GHKP_2446_MONOMER | -
MNXR59149_i: GTP:pyruvate 2-O-phosphotransferase | H(+) + pyruvate + GTP <=> H(+) + GDP(2-) + phosphoenolpyruvate | intracellular | 2.7.1.40 | REQ_25320 or REQ_29870 | -
MNXR55888_i: 2'-Deoxyguanosine 5'-diphosphate:oxidized-thioredoxin 2'-oxidoreductase | thioredoxin + GDP(2-) <=> thioredoxin disulfide + H2O + dGDP | intracellular | 1.17.4.1 | REQ_01470 or REQ_31940 or REQ_31950 or REQ_32860 or MetaCyc_GHKP_140_MONOMER or MetaCyc_GHKP_3085_MONOMER or MetaCyc_GHKP_3086_MONOMER or MetaCyc_GHKP_3175_MONOMER | -
MNXR55214_i: ATP:dGMP phosphotransferase | dGDP + ADP <=> ATP + dGMP(2-) | intracellular | 2.7.4.12, 2.7.4.8 | REQ_21710 | -
MNXR3881_i: 2'-Deoxyguanosine 5'-monophosphate phosphohydrolase | H2O + dGMP(2-) <=> 2'-deoxyguanosine + phosphate | intracellular | 3.1.3.2, 3.1.3.31, 3.1.3.5, 3.1.3.6, 3.6.1.11 | REQ_02610 | -
MNXR4525_i: Deoxyguanosine:orthophosphate ribosyltransferase | guanine + 2-deoxy-alpha-D-ribose 1-phosphate(2-) <=> 2'-deoxyguanosine + phosphate | intracellular | 2.4.2.1, 2.4.2.4 | REQ_34200 or MetaCyc_GHKP_3307_MONOMER | -
MNXR3905_i: dGTP triphosphohydrolase | H2O + dGTP(3-) <=> H(+) + triphosphate(4-) + 2'-deoxyguanosine | intracellular | 3.1.5.1 | REQ_29080 or MetaCyc_GHKP_2806_MONOMER | -
MNXR1527_i: ATP:deoxyguanosine 5'-phosphotransferase | H(+) + dGMP(2-) + ADP <=> ATP + 2'-deoxyguanosine | intracellular | 2.7.1.113, 2.7.1.74 | REQ_02610 | -
MNXR3894_i: 2'-Deoxyguanosine 5'-triphosphate diphosphohydrolase | H2O + dGTP(3-) <=> H(+) + diphosphate(3-) + dGMP(2-) | intracellular | 3.5.4.25, 3.6.1.-, 3.6.1.19, 3.6.1.23, 3.6.1.55, 3.6.1.56 | REQ_12570 or REQ_17910 | -
MNXR55597_i: 5-phosphoribosylamine:diphosphate phospho-alpha-D-ribosyltransferase (glutamate-amidating) | H2O + L-glutamine zwitterion + 5-phosphoribosyl diphosphate <=> diphosphate(3-) + 5-phosphonato-D-ribosylaminium(1-) + L-glutamate | intracellular | 2.4.2.14 | REQ_08400 or MetaCyc_GHKP_811_MONOMER | -
MNXR32727_i: Xanthosine-5'-phosphate:L-glutamine amido-ligase (AMP-forming) | H2O + 5'-xanthylate(2-) + ATP + L-glutamine zwitterion <=> 2 H(+) + diphosphate(3-) + GMP(3-) + AMP + L-glutamate | intracellular | 6.3.4.1, 6.3.5.2 | REQ_34900 or MetaCyc_GHKP_2014_MONOMER or MetaCyc_GHKP_2197_MONOMER or MetaCyc_GHKP_3372_MONOMER or MetaCyc_GHKP_3828_MONOMER | -
MNXR55855_i: 5'-Phosphoribosylformylglycinamide:L-glutamine amido-ligase (ADP-forming) | H2O + ATP + L-glutamine zwitterion + N(2)-formyl-N(1)-(5-phospho-D-ribosyl)glycinamide(2-) <=> H(+) + 2-(Formamido)-N1-(5-prime-phosphoribosyl)acetamidine + ADP + L-glutamate + phosphate | intracellular | 6.3.5.3 | REQ_08260 or REQ_08270 or REQ_08350 or MetaCyc_GHKP_797_MONOMER or MetaCyc_GHKP_798_MONOMER or MetaCyc_GHKP_806_MONOMER | -
MNXR55853_i: 2-(Formamido)-N1-(5-phosphoribosyl)acetamidine cyclo-ligase (ADP-forming) | H(+) + ATP + 2-(Formamido)-N1-(5-prime-phosphoribosyl)acetamidine <=> H(+) + 5-amino-1-(5-phosphonato-D-ribosyl)imidazol-3-ium + ADP + phosphate | intracellular | 6.3.3.1 | REQ_08410 or MetaCyc_GHKP_812_MONOMER | -
MNXR590_i: 5-amino-1-(5-phospho-D-ribosyl)imidazole:carbon-dioxide ligase (ADP-forming) | 2 H(+) + 5-carboxylatoamino-1-(5-O-phosphonato-D-ribosyl)imidazole(3-) + ADP + phosphate <=> ATP + 5-amino-1-(5-phosphonato-D-ribosyl)imidazol-3-ium + bicarbonate | intracellular | 6.3.4.18 | REQ_33770 | -
MNXR592_i: 1-(5-phospho-D-ribosyl)-5-amino-4-imidazolecarboxylate carboxy-lyase | 2 H(+) + 5-amino-1-(5-phosphonato-D-ribosyl)imidazole-4-carboxylate <=> CO(2) + 5-amino-1-(5-phosphonato-D-ribosyl)imidazol-3-ium | intracellular | 4.1.1.21 | MetaCyc_GHKP_3264_MONOMER or MetaCyc_GHKP_3265_MONOMER | -
MNXR5297_i: Urea amidohydrolase | 2 H(+) + urea + H2O <=> CO(2) + 2 NH4(+) | intracellular | 3.5.1.5 | REQ_45390 or REQ_45410 or MetaCyc_GHKP_4393_MONOMER or MetaCyc_GHKP_4395_MONOMER | -
MNXR1064_i: ATP:carbamate phosphotransferase | 2 H(+) + carbamoyl phosphate(2-) + ADP <=> CO(2) + NH4(+) + ATP | intracellular | 2.7.2.2 | - | -
MNXR1403_i: Deoxyadenosine aminohydrolase | H(+) + H2O + 2'-deoxyadenosine <=> NH4(+) + 2'-deoxyinosine | intracellular | 3.5.4.17, 3.5.4.4 | REQ_14870 or REQ_34300 or MetaCyc_GHKP_1428_MONOMER or MetaCyc_GHKP_3317_MONOMER | -
MNXR4527_i: Deoxyinosine:orthophosphate ribosyltransferase | hypoxanthine + 2-deoxy-alpha-D-ribose 1-phosphate(2-) <=> phosphate + 2'-deoxyinosine | intracellular | 2.4.2.1, 2.4.2.4 | REQ_34200 or MetaCyc_GHKP_3307_MONOMER | -
MNXR466_i: Adenosine aminohydrolase | H(+) + H2O + adenosine <=> NH4(+) + inosine | intracellular | 3.5.4.4 | REQ_14870 or REQ_34300 or MetaCyc_GHKP_1428_MONOMER or MetaCyc_GHKP_3317_MONOMER | -
MNXR3873_i: Inosine 5'-monophosphate phosphohydrolase | inosine + phosphate <=> IMP(2-) + H2O | intracellular | 3.1.3.1, 3.1.3.31, 3.1.3.5 | REQ_02610 or MetaCyc_GHKP_254_MONOMER | -
MNXR54990_i: IMP:L-aspartate ligase (GDP-forming) | H(+) + IMP(2-) + L-aspartate(1-) + GTP <=> 2 H(+) + GDP(2-) + N(6)-(1,2-dicarboxylatoethyl)-AMP(4-) + phosphate | intracellular | 6.3.4.4 | REQ_39590 or MetaCyc_GHKP_3838_MONOMER | -
MNXR514_i: N6-(1,2-dicarboxyethyl)AMP AMP-lyase (fumarate-forming) | AMP + fumarate(2-) <=> N(6)-(1,2-dicarboxylatoethyl)-AMP(4-) | intracellular | 4.3.2.2 | REQ_07890 or MetaCyc_GHKP_760_MONOMER | -
MNXR55568_i: ATP:GMP phosphotransferase | H(+) + GMP(3-) + ATP <=> GDP(2-) + ADP | intracellular | 2.7.4.8 | REQ_21710 or MetaCyc_GHKP_2097_MONOMER | -
MNXR59154_i: polyribonucleotide:phosphate guanylyltransferase | A 3'-phosphopolynucleotide + phosphate <=> GDP(2-) + A 3'-phosphopolynucleotide | intracellular | 2.7.7.8 | REQ_19300 | -
MNXR59152_i: polyribonucleotide:phosphate adenylyltransferase | A 3'-phosphopolynucleotide + phosphate <=> A 3'-phosphopolynucleotide + ADP | intracellular | 2.7.7.8 | REQ_19300 | -
MNXR59150_i: ATP:polynucleotide adenylyltransferase | ATP + A 3'-phosphopolynucleotide <=> diphosphate(3-) + A 3'-phosphopolynucleotide | intracellular | 2.7.7.19, 2.7.7.48, 2.7.7.6 | REQ_21720 or REQ_35570 or REQ_36690 or REQ_36700 | -
MNXR59156_i: GTP:RNA guanylyltransferase (DNA-directed) | A 3'-phosphopolynucleotide + GTP <=> diphosphate(3-) + A 3'-phosphopolynucleotide | intracellular | 2.7.7.48, 2.7.7.6 | REQ_21720 or REQ_35570 or REQ_36690 or REQ_36700 | -
MNXR485_i: ATP diphosphate-lyase (cyclizing; 3',5'-cyclic-AMP-forming) | ATP <=> diphosphate(3-) + 3',5'-cyclic AMP(1-) | intracellular | 4.6.1.1 | REQ_17660 or REQ_43040 | -
MNXR14582_i: Deoxyadenosine 5'-triphosphate:DNA deoxynucleotidyltransferase (DNA-directed) | diphosphate(3-) + DNA <=> dATP + DNA | intracellular | 2.7.7.7 | REQ_00020 or REQ_03670 or REQ_05470 or REQ_25230 or REQ_27570 or REQ_28190 or REQ_29050 or REQ_29600 or REQ_44470 | -
MNXR55765_i: ATP:dADP phosphotransferase | ATP + dADP <=> dATP + ADP | intracellular | 2.7.4.6 | REQ_29870 or REQ_25320 or MetaCyc_GHKP_2883_MONOMER | -
MNXR59224_i: dATP:pyruvate 2-O-phosphotransferase | pyruvate + dATP <=> H(+) + dADP + phosphoenolpyruvate | intracellular | 2.7.1.40 | REQ_25320 or REQ_29870 | -
MNXR55886_i: 2'-Deoxyadenosine 5'-diphosphate:oxidized-thioredoxin 2'-oxidoreductase | thioredoxin + ADP <=> thioredoxin disulfide + H2O + dADP | intracellular | 1.17.4.1 | REQ_01470 or REQ_31940 or REQ_31950 or REQ_32860 | -
MNXR55198_i: ATP:dAMP phosphotransferase | dADP + ADP <=> ATP + dAMP | intracellular | 2.7.4.11, 2.7.4.3 | REQ_35650 | -
MNXR3879_i: 2'-Deoxyadenosine 5'-monophosphate phosphohydrolase | H2O + dAMP <=> 2'-deoxyadenosine + phosphate | intracellular | 3.1.3.5 | REQ_02610 | -
MNXR4523_i: Deoxyadenosine:orthophosphate ribosyltransferase | adenine + 2-deoxy-alpha-D-ribose 1-phosphate(2-) <=> 2'-deoxyadenosine + phosphate | intracellular | 2.4.2.1, 2.4.2.4 | REQ_34200 or MetaCyc_GHKP_3307_MONOMER | -
MNXR1405_i: ATP:deoxyadenosine 5'-phosphotransferase | H(+) + dAMP + ADP <=> ATP + 2'-deoxyadenosine | intracellular | 2.7.1.74, 2.7.1.76 | REQ_02610 | -
MNXR59293_i: dGTP:pyruvate 2-O-phosphotransferase | pyruvate + dGTP(3-) <=> H(+) + dGDP + phosphoenolpyruvate | intracellular | 2.7.1.40 | REQ_25320 or REQ_29870 | -
MNXR55762_i: ATP:dGDP phosphotransferase | H(+) + ATP + dGDP <=> dGTP(3-) + ADP | intracellular | 2.7.4.6 | REQ_29870 or REQ_25320 or MetaCyc_GHKP_2883_MONOMER | -
MNXR14583_i: Deoxyguanosine 5'-triphosphate:DNA deoxynucleotidyltransferase (DNA-directed) | diphosphate(3-) + DNA <=> dGTP(3-) + DNA | intracellular | 2.7.7.7 | REQ_00020 or REQ_03670 or REQ_05470 or REQ_25230 or REQ_27570 or REQ_28190 or REQ_29050 or REQ_29600 or REQ_44470 | -
MNXR54984_i: AMP:diphosphate phospho-D-ribosyltransferase | adenine + 5-phosphoribosyl diphosphate <=> diphosphate(3-) + AMP | intracellular | 2.4.2.7, 2.4.2.8 | REQ_20930 or MetaCyc_GHKP_2024_MONOMER | -
MNXR2788_i: Xanthosine-5'-phosphate:ammonia ligase (AMP-forming) | 2 H(+) + diphosphate(3-) + GMP(3-) + AMP <=> NH4(+) + 5'-xanthylate(2-) + ATP | intracellular | 6.3.4.1, 6.3.5.2 | REQ_34900 or MetaCyc_GHKP_3372_MONOMER | -
MNXR3100_i: IMP:NAD+ oxidoreductase | H(+) + NADH(2-) + 5'-xanthylate(2-) <=> IMP(2-) + H2O + NAD(+) | intracellular | 1.1.1.205 | REQ_24270 or REQ_34920 or REQ_34930 or MetaCyc_GHKP_2343_MONOMER or MetaCyc_GHKP_3374_MONOMER or MetaCyc_GHKP_3375_MONOMER | -
MNXR55640_i: IMP:diphosphate phospho-D-ribosyltransferase | hypoxanthine + 5-phosphoribosyl diphosphate <=> diphosphate(3-) + IMP(2-) | intracellular | 2.4.2.8 | REQ_05810 or MetaCyc_GHKP_555_MONOMER | -
MNXR3904_i: Inosine 5'-triphosphate pyrophosphohydrolase | H2O + ITP(3-) <=> H(+) + diphosphate(3-) + IMP(2-) | intracellular | 3.6.1.-, 3.6.1.19, 3.6.1.8 | REQ_12570 or REQ_17910 | -
MNXR3099_i: IMP 1,2-hydrolase (decyclizing) | IMP(2-) + H2O <=> 5-formamido-1-(5-phospho-D-ribosyl)imidazole-4-carboxamide(2-) | intracellular | 2.1.2.3, 3.5.4.10 | REQ_11410 or MetaCyc_GHKP_1101_MONOMER | -
MNXR588_i: 10-Formyltetrahydrofolate:5'-phosphoribosyl-5-amino-4-imidazolecarboxamide formyltransferase | 10-formyltetrahydrofolate(2-) + 5-amino-1-(5-phospho-D-ribosyl)imidazole-4-carboxamide(2-) <=> 5-formamido-1-(5-phospho-D-ribosyl)imidazole-4-carboxamide(2-) + (6S)-5,6,7,8-tetrahydrofolate | intracellular | 2.1.2.3 | REQ_11410 or REQ_11400 or REQ_39360 or MetaCyc_GHKP_1101_MONOMER | -
MNXR589_i: 5-formaminoimidazole-4-carboxamide-1-beta-D-ribofuranosyl 5'-monophosphate synthetase | ATP + 5-amino-1-(5-phospho-D-ribosyl)imidazole-4-carboxamide(2-) + formate <=> 5-formamido-1-(5-phospho-D-ribosyl)imidazole-4-carboxamide(2-) + ADP + phosphate | intracellular | 6.3.4.- | REQ_11410 | -
MNXR2551_i: 10-Formyltetrahydrofolate:5'-phosphoribosylglycinamide formyltransferase | H(+) + N(2)-formyl-N(1)-(5-phospho-D-ribosyl)glycinamide(2-) + (6S)-5,6,7,8-tetrahydrofolate <=> 10-formyltetrahydrofolate(2-) + N(1)-(5-phospho-D-ribosyl)glycinamide(1-) | intracellular | 2.1.2.2 | REQ_11400 or REQ_39360 or REQ_11410 or MetaCyc_GHKP_1100_MONOMER or MetaCyc_GHKP_3815_MONOMER | -
MNXR4421_i: 5-Phospho-D-ribosylamine:glycine ligase (ADP-forming) | H(+) + N(1)-(5-phospho-D-ribosyl)glycinamide(1-) + ADP + phosphate <=> glycine + ATP + 5-phosphonato-D-ribosylaminium(1-) | intracellular | 6.3.4.13 | REQ_07860 or MetaCyc_GHKP_757_MONOMER | -
MNXR56494_i: 5'-Inosinate phosphoribohydrolase | hypoxanthine + D-ribose 5-phosphate <=> IMP(2-) + H2O | intracellular | 3.2.2.12 | REQ_05810 | -
MNXR56050_i: XMP:pyrophosphate phosphoribosyltransferase | 9H-xanthine + 5-phosphoribosyl diphosphate <=> diphosphate(3-) + 5'-xanthylate(2-) | intracellular | 2.4.2.22, 2.4.2.8 | REQ_05810 | -
MNXR55611_i: GMP:diphosphate 5-phospho-alpha-D-ribosyltransferase | guanine + 5-phosphoribosyl diphosphate <=> diphosphate(3-) + GMP(3-) | intracellular | 2.4.2.22, 2.4.2.7, 2.4.2.8 | REQ_05810 or REQ_20930 or MetaCyc_GHKP_555_MONOMER | -
MNXR3882_i: Guanosine 5'-monophosphate phosphohydrolase | guanosine + phosphate <=> GMP(3-) + H2O | intracellular | 3.1.3.1, 3.1.3.2, 3.1.3.25, 3.1.3.31, 3.1.3.5, 3.1.3.6, 3.6.1.11 | REQ_02610 or MetaCyc_GHKP_254_MONOMER | -
MNXR3897_i: GTP diphosphohydrolase (diphosphate-forming) | H2O + GTP <=> H(+) + diphosphate(3-) + GMP(3-) | intracellular | 3.5.4.25, 3.6.1.19, 3.6.1.55, 3.6.1.8, 3.6.1.9 | REQ_12570 or REQ_17910 | -
MNXR4764_i: ATP:sulfate adenylyltransferase | H(+) + ATP + sulfate <=> diphosphate(3-) + adenosine 5'-phosphosulfate | intracellular | 2.7.7.4 | REQ_02240 or REQ_02250 or REQ_17320 or REQ_17330 or REQ_29390 or MetaCyc_GHKP_218_MONOMER or MetaCyc_GHKP_1663_MONOMER or MetaCyc_GHKP_2837_MONOMER or MetaCyc_GHKP_2838_MONOMER | -
MNXR513_i: ATP:adenylylsulfate 3'-phosphotransferase | H(+) + 3'-phosphoadenosine-5'-phosphosulfate + ADP <=> adenosine 5'-phosphosulfate + ATP | intracellular | 2.7.1.25 | REQ_02250 or REQ_17330 or REQ_02230 or REQ_17340 or MetaCyc_GHKP_219_MONOMER | -
MNXR3896_i: XTP pyrophosphohydrolase | H(+) + diphosphate(3-) + 5'-xanthylate(2-) <=> XTP(3-) + H2O | intracellular | 3.6.1.-, 3.6.1.19 | REQ_12570 or REQ_17910 | -
MNXR55792_i: 2'-Deoxyinosine-5'-triphosphate pyrophosphohydrolase | dITP + H2O <=> H(+) + diphosphate(3-) + dIMP | intracellular | 3.6.1.-, 3.6.1.19 | REQ_12570 or REQ_17910 | -
MNXR2843_i: GTP diphosphate-lyase (cyclizing; 3',5'-cyclic-GMP-forming) | diphosphate(3-) + 3',5'-cyclic GMP(1-) <=> GTP | intracellular | 4.6.1.1, 4.6.1.2 | REQ_17660 or REQ_43040 or MetaCyc_GHKP_1701_MONOMER or MetaCyc_GHKP_3776_MONOMER or MetaCyc_GHKP_4003_MONOMER or MetaCyc_GHKP_4166_MONOMER | -
MNXR54985_i: 1-(5'-Phosphoribosyl)-5-amino-4-imidazolecarboxamide:pyrophosphate phosphoribosyltransferase | 5-phosphoribosyl diphosphate + 5-amino-4-imidazolecarboxyamide <=> diphosphate(3-) + 5-amino-1-(5-phospho-D-ribosyl)imidazole-4-carboxamide(2-) | intracellular | 2.4.2.7 | REQ_20930 | -
MNXR515_i: 1-(5'-Phosphoribosyl)-5-amino-4-(N-succinocarboxamide)-imidazole AMP-lyase | (2S)-2-[5-amino-1-(5-O-phosphonato-beta-D-ribosyl)imidazole-4-carboxamido]succinate <=> 5-amino-1-(5-phospho-D-ribosyl)imidazole-4-carboxamide(2-) + fumarate(2-) | intracellular | 4.3.2.2 | REQ_07890 or MetaCyc_GHKP_760_MONOMER | -
MNXR55843_i: guanosine-3',5'-bis(diphosphate) 3'-diphosphohydrolase | H(+) + guanosine 3',5'-bis(diphosphate) + H2O <=> diphosphate(3-) + GDP(2-) | intracellular | 3.1.7.2 | MetaCyc_GHKP_1225_MONOMER or MetaCyc_GHKP_2025_MONOMER | -
MNXR55757_i: ATP:GDP phosphotransferase | H(+) + GTP + ADP <=> ATP + GDP(2-) | intracellular | 2.7.4.6, 2.7.4.8 | REQ_29870 or REQ_25320 or MetaCyc_GHKP_2883_MONOMER | -
MNXR55786_i: GTP phosphohydrolase | H(+) + H2O + GTP <=> H(+) + GDP(2-) + phosphate | intracellular | 3.6.1.15, 3.6.1.3, 3.6.1.5, 3.6.5.-, 3.6.5.1, 3.6.5.2, 3.6.5.3, 3.6.5.4, 3.6.5.5, 3.6.5.6, 3.6.5.n1 | MetaCyc_GHKP_1282_MONOMER or MetaCyc_GHKP_1912_MONOMER or MetaCyc_GHKP_2372_MONOMER or MetaCyc_GHKP_2823_MONOMER or MetaCyc_GHKP_2879_MONOMER or MetaCyc_GHKP_3172_MONOMER or MetaCyc_GHKP_3209_MONOMER | -
MNXR3872_i: Xanthosine 5'-phosphate phosphohydrolase | H2O + 5'-xanthylate(2-) <=> xanthosine + phosphate | intracellular | 3.1.3.5 | REQ_02610 or MetaCyc_GHKP_254_MONOMER | -
MNXR4528_i: Xanthosine:orthophosphate ribosyltransferase | 9H-xanthine + alpha-D-ribose 1-phosphate(2-) <=> xanthosine + phosphate | intracellular | 2.4.2.-, 2.4.2.1 | REQ_34200 or MetaCyc_GHKP_3307_MONOMER | -
MNXR3054_i: hypoxanthine:NAD+ oxidoreductase | H2O + hypoxanthine + NAD(+) <=> H(+) + NADH(2-) + 9H-xanthine | intracellular | 1.1.1.204, 1.17.1.4 | REQ_02730 or REQ_02740 or REQ_02750 or MetaCyc_GHKP_2938_MONOMER | -
MNXR5348_i: xanthine:NAD+ oxidoreductase | H(+) + NADH(2-) + 7,9-dihydro-1H-purine-2,6,8(3H)-trione <=> 9H-xanthine + H2O + NAD(+) | intracellular | 1.1.1.204, 1.17.1.4 | REQ_02730 or REQ_02740 or REQ_02750 | -
MNXR5351_i: Hypoxanthine:oxygen oxidoreductase | H2O + hypoxanthine + dioxygen <=> 9H-xanthine + hydrogen peroxide | intracellular | 1.17.1.4, 1.17.3.2, 1.2.3.11 | REQ_02730 or REQ_02740 or REQ_02750 | -
MNXR5352_i: Xanthine:oxygen oxidoreductase | hydrogen peroxide + 7,9-dihydro-1H-purine-2,6,8(3H)-trione <=> 9H-xanthine + H2O + dioxygen | intracellular | 1.17.3.2 | REQ_02730 or REQ_02740 or REQ_02750 | -
MNXR4526_i: inosine:phosphate alpha-D-ribosyltransferase | hypoxanthine + alpha-D-ribose 1-phosphate(2-) <=> inosine + phosphate | intracellular | 2.4.2.1, 2.4.2.15, 2.4.2.44 | REQ_34200 or MetaCyc_GHKP_3307_MONOMER | -
MNXR55861_i: ATP:D-ribose-5-phosphate diphosphotransferase | H(+) + AMP + 5-phosphoribosyl diphosphate <=> ATP + D-ribose 5-phosphate | intracellular | 2.7.6.1 | REQ_12530 or MetaCyc_GHKP_1212_MONOMER | -
MNXR55844_i: D-Ribose 1,5-phosphomutase | alpha-D-ribose 1-phosphate(2-) <=> D-ribose 5-phosphate | intracellular | 5.4.2.2, 5.4.2.7 | REQ_32340 | -
MNXR54983_i: ADP-ribose ribophosphohydrolase | H2O + ADP-D-ribose <=> 2 H(+) + AMP + D-ribose 5-phosphate | intracellular | 3.6.1.-, 3.6.1.13, 3.6.1.21, 3.6.1.53 | REQ_24660 | -
MNXR4425_i: 1-(5-Phosphoribosyl)-5-amino-4-carboxyimidazole:L-aspartate ligase (ADP-forming) | H(+) + (2S)-2-[5-amino-1-(5-O-phosphonato-beta-D-ribosyl)imidazole-4-carboxamido]succinate + ADP + phosphate <=> ATP + L-aspartate(1-) + 5-amino-1-(5-phosphonato-D-ribosyl)imidazole-4-carboxylate | intracellular | 6.3.2.6 | REQ_08080 or MetaCyc_GHKP_779_MONOMER | -
MNXR591_i: 5-carboxyamino-1-(5-phospho-D-ribosyl)imidazole carboxymutase | 5-amino-1-(5-phosphonato-D-ribosyl)imidazole-4-carboxylate <=> 5-carboxylatoamino-1-(5-O-phosphonato-D-ribosyl)imidazole(3-) | intracellular | 5.4.99.18 | REQ_33760 | -
MNXR883_i: ATP:ADP phosphatransferase | ATP + ADP <=> ATP + ADP | intracellular | 2.4.2.12, 2.7.4.6, 3.6.4.10 | REQ_29870 or REQ_25320 | -
MNXR479_i: ATP:AMP phosphotransferase | AMP + ATP <=> 2 ADP | intracellular | 2.7.4.3 | REQ_35650 or MetaCyc_GHKP_3446_MONOMER | -
MNXR486_i: ATP:adenosine 5'-phosphotransferase | H(+) + AMP + ADP <=> adenosine + ATP | intracellular | 2.7.1.20, 2.7.1.74 | REQ_28310 or REQ_02610 | -
MNXR3880_i: Adenosine 5'-monophosphate phosphohydrolase | adenosine + phosphate <=> AMP + H2O | intracellular | 3.1.3.1, 3.1.3.2, 3.1.3.31, 3.1.3.5, 3.1.3.6, 3.6.1.11, 3.6.1.5, 3.6.1.9 | REQ_02610 or REQ_28310 or MetaCyc_GHKP_254_MONOMER | -
MNXR4522_i: Adenosine:phosphate alpha-D-ribosyltransferase | adenosine + phosphate <=> adenine + alpha-D-ribose 1-phosphate(2-) | intracellular | 2.4.2.1, 2.4.2.28 | REQ_34200 or MetaCyc_GHKP_3307_MONOMER | -
MNXR56080_i: Adenosine ribohydrolase | H2O + adenosine <=> adenine + beta-D-ribose | intracellular | 3.2.2.1, 3.2.2.7, 3.2.2.8 | REQ_34200 | -
MNXR4524_i: guanosine:phosphate alpha-D-ribosyltransferase | guanine + alpha-D-ribose 1-phosphate(2-) <=> guanosine + phosphate | intracellular | 2.4.2.1, 2.4.2.15 | REQ_34200 | -
MNXR55766_i: ATP:IDP phosphotransferase | H(+) + ATP + IDP <=> ITP(3-) + ADP | intracellular | 2.7.4.6 | REQ_29870 | -
MNXR55609_i: guanosine 3'-diphosphate 5'-triphosphate 5'-phosphohydrolase | 2 H(+) + guanosine 3',5'-bis(diphosphate) + phosphate <=> H(+) + guanosine 3'-diphosphate 5'-triphosphate + H2O | intracellular | 3.6.1.11, 3.6.1.40 | REQ_12660 or REQ_37770 or MetaCyc_GHKP_1225_MONOMER | -
MNXR55610_i: ATP:GTP 3'-diphosphotransferase | H(+) + AMP + guanosine 3'-diphosphate 5'-triphosphate <=> ATP + GTP | intracellular | 2.7.6.5 | REQ_20940 or MetaCyc_GHKP_2025_MONOMER | -
MNXR55758_i: ATP:dIDP phosphotransferase | dIDP + ATP <=> dITP + ADP | intracellular | 2.7.4.6 | REQ_29870 | -
MNXR55024_i: Allantoin amidohydrolase | H2O + Allantoin <=> H(+) + allantoate | intracellular | 3.5.2.5 | MetaCyc_GHKP_2091_MONOMER | -
MNXR665_i: Allantoate amidinohydrolase | H2O + allantoate <=> urea + (-)-ureidoglycolate | intracellular | 3.5.3.4 | - | -
MNXR892_i: ATP phosphohydrolase | H2O + ATP <=> H(+) + ADP + phosphate | intracellular | 3.6.3.6 | MetaCyc_GHKP_1994_MONOMER or MetaCyc_GHKP_2189_MONOMER or MetaCyc_GHKP_3749_MONOMER | -

Genes: REQ_25320, REQ_29870, REQ_15250, MetaCyc_GHKP_2446_MONOMER, REQ_12530, MetaCyc_GHKP_1212_MONOMER, REQ_32340, REQ_01470, REQ_31940, REQ_31950, REQ_32860, MetaCyc_GHKP_140_MONOMER, MetaCyc_GHKP_3085_MONOMER, MetaCyc_GHKP_3086_MONOMER, MetaCyc_GHKP_3175_MONOMER, REQ_08400, MetaCyc_GHKP_811_MONOMER, REQ_07860, MetaCyc_GHKP_757_MONOMER, REQ_11400, REQ_39360, REQ_11410, MetaCyc_GHKP_1100_MONOMER, MetaCyc_GHKP_3815_MONOMER, REQ_08410, MetaCyc_GHKP_812_MONOMER, MetaCyc_GHKP_1101_MONOMER, REQ_07890, MetaCyc_GHKP_760_MONOMER, REQ_08080, MetaCyc_GHKP_779_MONOMER, REQ_19300, REQ_17660, REQ_43040, REQ_21720, REQ_35570, REQ_36690, REQ_36700, REQ_00020, REQ_03670, REQ_05470, REQ_25230, REQ_27570, REQ_28190, REQ_29050, REQ_29600, REQ_44470, MetaCyc_GHKP_2883_MONOMER, REQ_35650, MetaCyc_GHKP_3446_MONOMER, REQ_39590, MetaCyc_GHKP_3838_MONOMER, REQ_02610, REQ_28310, MetaCyc_GHKP_254_MONOMER, REQ_20930, MetaCyc_GHKP_2024_MONOMER, REQ_14870, REQ_34300, MetaCyc_GHKP_1428_MONOMER, MetaCyc_GHKP_3317_MONOMER, REQ_34200, MetaCyc_GHKP_3307_MONOMER, REQ_24270, REQ_34920, REQ_34930, MetaCyc_GHKP_2343_MONOMER, MetaCyc_GHKP_3374_MONOMER, MetaCyc_GHKP_3375_MONOMER, REQ_34900, MetaCyc_GHKP_3372_MONOMER, MetaCyc_GHKP_2014_MONOMER, MetaCyc_GHKP_2197_MONOMER, MetaCyc_GHKP_3828_MONOMER, REQ_05810, MetaCyc_GHKP_555_MONOMER, REQ_21710, MetaCyc_GHKP_2097_MONOMER, REQ_45390, REQ_45410, MetaCyc_GHKP_4393_MONOMER, MetaCyc_GHKP_4395_MONOMER, REQ_12660, REQ_37770, MetaCyc_GHKP_1225_MONOMER, REQ_20940, MetaCyc_GHKP_2025_MONOMER, REQ_02240, REQ_02250, REQ_17320, REQ_17330, REQ_29390, MetaCyc_GHKP_218_MONOMER, MetaCyc_GHKP_1663_MONOMER, MetaCyc_GHKP_2837_MONOMER, MetaCyc_GHKP_2838_MONOMER, REQ_02230, REQ_17340, MetaCyc_GHKP_219_MONOMER, REQ_02730, REQ_02740, REQ_02750, MetaCyc_GHKP_2938_MONOMER, REQ_08260, REQ_08270, REQ_08350, MetaCyc_GHKP_797_MONOMER, MetaCyc_GHKP_798_MONOMER, MetaCyc_GHKP_806_MONOMER, REQ_12570, REQ_17910, REQ_29080, MetaCyc_GHKP_2806_MONOMER, REQ_24660, MetaCyc_GHKP_1701_MONOMER, MetaCyc_GHKP_3776_MONOMER, MetaCyc_GHKP_4003_MONOMER, MetaCyc_GHKP_4166_MONOMER, REQ_33770, REQ_33760, MetaCyc_GHKP_3264_MONOMER, MetaCyc_GHKP_3265_MONOMER, MetaCyc_GHKP_1282_MONOMER, MetaCyc_GHKP_1912_MONOMER, MetaCyc_GHKP_2372_MONOMER, MetaCyc_GHKP_2823_MONOMER, MetaCyc_GHKP_2879_MONOMER, MetaCyc_GHKP_3172_MONOMER, MetaCyc_GHKP_3209_MONOMER, MetaCyc_GHKP_2091_MONOMER, MetaCyc_GHKP_1994_MONOMER, MetaCyc_GHKP_2189_MONOMER, MetaCyc_GHKP_3749_MONOMER